A KEGG organism pathway
Organism: Enterobacteriaceae endosymbiont of Plateumaris pusilla (Prokaryotes > Bacteria > Enterobacteria > unclassified Enterobacteriaceae)
Genes are placed on KEGG's reference pathway by orthology. The organism may not use every step.

Reaction sequence 1
Step 1: Octanoyl-[acp] => [Lipoyl-carrier protein E2]-N6-octanoyl-L-lysine. Octanoyl-[acp] + Lipoyl-carrier protein E2 <=> [Lipoyl-carrier protein E2]-N6-octanoyl-L-lysine + Acyl-carrier protein (R12427, EC 2.3.1.181). Catalysed by lipoyl(octanoyl) transferase: lipB (GJT83_00390).
Step 2: [Lipoyl-carrier protein E2]-N6-octanoyl-L-lysine => Enzyme N6-(dihydrolipoyl)lysine. [Lipoyl-carrier protein E2]-N6-octanoyl-L-lysine + [Fe-S] cluster scaffold protein carrying a [4Fe-4S]2+ cluster + 2 S-Adenosyl-L-methionine + 2 Reduced [2Fe-2S] ferredoxin + 8 H+ <=> Enzyme N6-(dihydrolipoyl)lysine + [Fe-S] cluster scaffold protein + 2 Hydrogen sulfide + 4 Fe2+ + 2 L-Methionine + 2 5'-Deoxyadenosine + 2 Oxidized [2Fe-2S] ferredoxin (R12423, EC 2.8.1.8). Catalysed by lipoyl synthase: lipA (GJT83_00395).
Step 3: From the substrate of step 1: Octanoyl-[acp] => [Glycine cleavage system H]-N6-octanoyl-L-lysine. Octanoyl-[acp] + Glycine cleavage system H <=> [Glycine cleavage system H]-N6-octanoyl-L-lysine + Acyl-carrier protein (R12428, EC 2.3.1.181). Catalysed by lipoyl(octanoyl) transferase: lipB.
Step 4: [Glycine cleavage system H]-N6-octanoyl-L-lysine => Dihydrolipoylprotein. [Glycine cleavage system H]-N6-octanoyl-L-lysine + [Fe-S] cluster scaffold protein carrying a [4Fe-4S]2+ cluster + 2 S-Adenosyl-L-methionine + 2 Reduced [2Fe-2S] ferredoxin + 8 H+ <=> Dihydrolipoylprotein + [Fe-S] cluster scaffold protein + 2 Hydrogen sulfide + 4 Fe2+ + 2 L-Methionine + 2 5'-Deoxyadenosine + 2 Oxidized [2Fe-2S] ferredoxin (R12424, EC 2.8.1.8). Catalysed by lipoyl synthase: lipA.

Reaction sequence 2 (genes listed for only part of it)
Step 1: GTP => 2,5-Diamino-6-(5-phospho-D-ribosylamino)pyrimidin-4(3H)-one. GTP + 4 H2O <=> Formate + 2,5-Diamino-6-(5-phospho-D-ribosylamino)pyrimidin-4(3H)-one + 2 Orthophosphate (R00425, EC 3.5.4.25). Catalysed by GTP cyclohydrolase II: ribA (GJT83_01945).
Step 2: 2,5-Diamino-6-(5-phospho-D-ribosylamino)pyrimidin-4(3H)-one => 5-Amino-6-(5'-phosphoribosylamino)uracil. 2,5-Diamino-6-(5-phospho-D-ribosylamino)pyrimidin-4(3H)-one + H2O <=> 5-Amino-6-(5'-phosphoribosylamino)uracil + Ammonia (R03459, EC 3.5.4.26). Catalysed by diaminohydroxyphosphoribosylaminopyrimidine deaminase / 5-amino-6-(5-phosphoribosylamino)uracil reductase: ribD (GJT83_00265).
Step 3: 5-Amino-6-(5'-phosphoribosylamino)uracil => 5-Amino-6-(5'-phospho-D-ribitylamino)uracil. 5-Amino-6-(5'-phospho-D-ribitylamino)uracil + NADP+ <=> 5-Amino-6-(5'-phosphoribosylamino)uracil + NADPH + H+ (R03458, EC 1.1.1.193). Catalysed by diaminohydroxyphosphoribosylaminopyrimidine deaminase / 5-amino-6-(5-phosphoribosylamino)uracil reductase: ribD.
Step 4: 5-Amino-6-(5'-phospho-D-ribitylamino)uracil => 5-Amino-6-(1-D-ribitylamino)uracil. Reaction R07280. No gene is listed for this step.
Step 5: New starting compound: D-Ribulose 5-phosphate => L-3,4-Dihydroxybutan-2-one 4-phosphate. D-Ribulose 5-phosphate <=> L-3,4-Dihydroxybutan-2-one 4-phosphate + Formate (R07281, EC 4.1.99.12). Catalysed by 3,4-dihydroxy 2-butanone 4-phosphate synthase: ribB (GJT83_01285).
Step 6: 5-Amino-6-(1-D-ribitylamino)uracil + L-3,4-Dihydroxybutan-2-one 4-phosphate => 6,7-Dimethyl-8-(D-ribityl)lumazine. 5-Amino-6-(1-D-ribitylamino)uracil + L-3,4-Dihydroxybutan-2-one 4-phosphate <=> 6,7-Dimethyl-8-(D-ribityl)lumazine + 2 H2O + Orthophosphate (R04457, EC 2.5.1.78). Catalysed by 6,7-dimethyl-8-ribityllumazine synthase: ribE (GJT83_00260).
Step 7: 6,7-Dimethyl-8-(D-ribityl)lumazine => Riboflavin. 2 6,7-Dimethyl-8-(D-ribityl)lumazine <=> Riboflavin + 5-Amino-6-(1-D-ribitylamino)uracil (R00066, EC 2.5.1.9). Catalysed by riboflavin synthase: GJT83_00585.
Step 8: Riboflavin => FMN. Reaction R00549. No gene is listed for this step.
Step 9: FMN => FAD. Reaction R00161. No gene is listed for this step.

Reaction sequence 3 (genes listed for only part of it)
Step 1: Malonyl-[acyl-carrier protein] => Malonyl-[acp] methyl ester. Reaction R09543. No gene is listed for this step.
Step 2: Malonyl-[acp] methyl ester => 3-Ketoglutaryl-[acp] methyl ester. Malonyl-[acp] methyl ester + Malonyl-[acyl-carrier protein] <=> 3-Ketoglutaryl-[acp] methyl ester + CO2 + Acyl-carrier protein (R10115, EC 2.3.1.179). Catalysed by 3-oxoacyl-[acyl-carrier-protein] synthase II: fabF (GJT83_00450).
Step 3: 3-Ketoglutaryl-[acp] methyl ester => 3-Hydroxyglutaryl-[acp] methyl ester. 3-Ketoglutaryl-[acp] methyl ester + NADPH + H+ <=> 3-Hydroxyglutaryl-[acp] methyl ester + NADP+ (R10116, EC 1.1.1.100). Catalysed by 3-oxoacyl-[acyl-carrier protein] reductase: fabG (GJT83_00440).
Step 4: 3-Hydroxyglutaryl-[acp] methyl ester => Enoylglutaryl-[acp] methyl ester. Reaction R10117. No gene is listed for this step.
Step 5: Enoylglutaryl-[acp] methyl ester => Glutaryl-[acp] methyl ester. Enoylglutaryl-[acp] methyl ester + NADPH + H+ <=> Glutaryl-[acp] methyl ester + NADP+ (R10118, EC 1.3.1.10). Catalysed by enoyl-[acyl-carrier protein] reductase I: GJT83_00405.
Step 6: Glutaryl-[acp] methyl ester => 3-Ketopimeloyl-[acp] methyl ester. Glutaryl-[acp] methyl ester + Malonyl-[acyl-carrier protein] <=> 3-Ketopimeloyl-[acp] methyl ester + CO2 + Acyl-carrier protein (R10119, EC 2.3.1.179). Catalysed by 3-oxoacyl-[acyl-carrier-protein] synthase II: fabF.
Step 7: 3-Ketopimeloyl-[acp] methyl ester => 3-Hydroxypimeloyl-[acp] methyl ester. 3-Ketopimeloyl-[acp] methyl ester + NADPH + H+ <=> 3-Hydroxypimeloyl-[acp] methyl ester + NADP+ (R10120, EC 1.1.1.100). Catalysed by 3-oxoacyl-[acyl-carrier protein] reductase: fabG.
Step 8: 3-Hydroxypimeloyl-[acp] methyl ester => Enoylpimeloyl-[acp] methyl ester. Reaction R10121. No gene is listed for this step.
Step 9: Enoylpimeloyl-[acp] methyl ester => Pimeloyl-[acyl-carrier protein] methyl ester. Enoylpimeloyl-[acp] methyl ester + NADPH + H+ <=> Pimeloyl-[acyl-carrier protein] methyl ester + NADP+ (R10122, EC 1.3.1.10). Catalysed by enoyl-[acyl-carrier protein] reductase I: GJT83_00405.
Step 10: Pimeloyl-[acyl-carrier protein] methyl ester => Pimeloyl-[acyl-carrier protein]. Reaction R09725. No gene is listed for this step.

Reaction sequence 4 (genes listed for only part of it)
Step 1: IMP => N6-(1,2-Dicarboxyethyl)-AMP. GTP + IMP + L-Aspartate <=> GDP + Orthophosphate + N6-(1,2-Dicarboxyethyl)-AMP (R01135, EC 6.3.4.4). Catalysed by adenylosuccinate synthase: GJT83_00910.
Step 2: N6-(1,2-Dicarboxyethyl)-AMP => AMP. N6-(1,2-Dicarboxyethyl)-AMP <=> Fumarate + AMP (R01083, EC 4.3.2.2). Catalysed by adenylosuccinate lyase: purB (GJT83_02300).
Step 3: AMP => ADP. ATP + AMP <=> 2 ADP (R00127, EC 2.7.4.3). Catalysed by adenylate kinase: GJT83_00290.
Step 4: ADP => ATP. Reaction R00331. No gene is listed for this step.

Reaction sequence 5 (genes listed for only part of it)
Step 1: Tetrahydrofolate => 5,10-Methylenetetrahydrofolate. 5,10-Methylenetetrahydrofolate + Glycine + H2O <=> Tetrahydrofolate + L-Serine (R00945, EC 2.1.2.1). Catalysed by glycine hydroxymethyltransferase: GJT83_00245.
Step 2: 5,10-Methylenetetrahydrofolate <=> 5,10-Methenyltetrahydrofolate. 5,10-Methylenetetrahydrofolate + NADP+ <=> 5,10-Methenyltetrahydrofolate + NADPH (R01220, EC 1.5.1.5). Catalysed by methylenetetrahydrofolate dehydrogenase (NADP+) / methenyltetrahydrofolate cyclohydrolase: folD (GJT83_00070).
Step 3: 5,10-Methenyltetrahydrofolate <=> 10-Formyltetrahydrofolate. 5,10-Methenyltetrahydrofolate + H2O <=> 10-Formyltetrahydrofolate + H+ (R01655, EC 3.5.4.9). Catalysed by methylenetetrahydrofolate dehydrogenase (NADP+) / methenyltetrahydrofolate cyclohydrolase: folD.
Step 4: 10-Formyltetrahydrofolate => Tetrahydrofolate. Reaction R00943. No gene is listed for this step.

Further reactions
* L-Glutamate => L-Glutamyl-tRNA(Glu). tRNA(Glu) + L-Glutamate + ATP <=> L-Glutamyl-tRNA(Glu) + Diphosphate + AMP (R05578, EC 6.1.1.17). Catalysed by glutamyl-tRNA synthetase: gltX (GJT83_00095).
* 2-Oxo-3-hydroxy-4-phosphobutanoate <=> O-Phospho-4-hydroxy-L-threonine. O-Phospho-4-hydroxy-L-threonine + 2-Oxoglutarate <=> 2-Oxo-3-hydroxy-4-phosphobutanoate + L-Glutamate (R05085, EC 2.6.1.52). Catalysed by phosphoserine aminotransferase: serC (GJT83_01575).
* L-Glutamine => Carbamoyl phosphate. 2 ATP + L-Glutamine + HCO3- + H2O <=> 2 ADP + Orthophosphate + L-Glutamate + Carbamoyl phosphate (R00575, EC 6.3.5.5). Catalysed by carbamoyl-phosphate synthase large subunit: carB (GJT83_00985); carbamoyl-phosphate synthase small subunit: carA (GJT83_00990).
* L-Valine <=> 3-Methyl-2-oxobutanoic acid. L-Valine + 2-Oxoglutarate <=> 3-Methyl-2-oxobutanoic acid + L-Glutamate (R01214, EC 2.6.1.42). Catalysed by branched-chain amino acid aminotransferase: GJT83_01010.
* UMP <=> UDP. ATP + UMP <=> ADP + UDP (R00158, EC 2.7.4.22). Catalysed by uridylate kinase: pyrH (GJT83_01225).
* Enzyme N6-(dihydrolipoyl)lysine <=> Enzyme N6-(lipoyl)lysine. Enzyme N6-(dihydrolipoyl)lysine + NAD+ <=> Enzyme N6-(lipoyl)lysine + NADH + H+ (R07618, EC 1.8.1.4). Catalysed by dihydrolipoyl dehydrogenase: lpdA (GJT83_01130).
* L-Methionine => S-Adenosyl-L-methionine. Orthophosphate + Diphosphate + S-Adenosyl-L-methionine <=> ATP + L-Methionine + H2O (R00177, EC 2.5.1.6). Catalysed by S-adenosylmethionine synthetase: metK (GJT83_00700).
* L-Cysteine => [Enzyme]-S-sulfanylcysteine. [Enzyme]-cysteine + L-Cysteine <=> [Enzyme]-S-sulfanylcysteine + L-Alanine (R07460, EC 2.8.1.7). Catalysed by cysteine desulfurase: GJT83_01900.

The pathway described above: Biosynthesis of cofactors - Enterobacteriaceae endosymbiont of Plateumaris pusilla
KEGG pathway eep01240
Class: Pathway map

Modules complete in this genome
* Lipoic acid biosynthesis, plants and bacteria, octanoyl-ACP => dihydrolipoyl-E2/H (M00881)
